One subsystem of 645462.3.PATRIC.KEGGprot.bhi (csbl/cdifficile_diet_interactions), a genome-scale metabolic model of an organism or community that the file does not name: 14 reactions and 20 genes.
The model file names no subsystems; reactions are grouped by the subsystem or pathway that their identifiers have in BiGG, VMH, KEGG or MetaCyc, so a group may be only a fragment of its pathway.
Gene identifiers with a prefix, such as cdc:CD196_1271, appear to be sequence matches in KEGG and can belong to other species.

1. Glycerophosphodiester phosphodiesterase (Glycerophosphoethanolamine), EC 3.1.4.2, 3.1.4.46
   Glycerophosphoethanolamine + H2O → Glycerol-3-phosphate + H+ + Aminoethanol  (cytosol)
   Genes: cdc:CD196_1271 or cdc:CD196_1588 or mana:MAMMFC1_04217 or bcf:bcf_13095

2. CDPdiacylglycerol:sn-glycerol-3-phosphate 3-phosphatidyltransferase, EC 2.7.8.5
   Glycerol-3-phosphate + CDP-diacylglycerol ⇌ Phosphatidylglycerophosphate + CMP + H+  (cytosol)
   Genes: cdf:CD630_13270

3. Phosphatidylglycerophosphate phosphohydrolase, EC 3.1.3.27
   H2O + Phosphatidylglycerophosphate ⇌ Phosphate + Phosphatidylglycerol  (cytosol)
   Genes: pib:BBD41_25135

4. cardiolipin synthase, EC 2.7.8.-
   2 Phosphatidylglycerol ⇌ Glycerol + Cardiolipin  (cytosol)
   Genes: xph:XppCFBP6546_13635 or cdc:CD196_0205 or anr:Ana3638_18280 or caba:SBC2_45820 or cdf:CD630_34040

5. Cdp-Diacylglycerol:Phosphatidylglycerol 3-Phosphatidyltransferase, EC 2.7.8.-
   CDP-diacylglycerol + Phosphatidylglycerol ⇌ Cardiolipin + CMP + H+  (cytosol)
   Genes: cdc:CD196_0441

6. 1.1.1.8-RXN, EC 1.1.1.94
   NAD + Glycerol-3-phosphate ⇌ NADH + H+ + Glycerone-phosphate  (cytosol)
   Genes: cdc:CD196_2471

7. Glycerol-3-Phosphate Dehydrogenase (Nad(P)+)-(Nadp), EC 1.1.1.94
   NADP + Glycerol-3-phosphate ⇌ NADPH + H+ + Glycerone-phosphate  (cytosol)
   Genes: cdc:CD196_2471

8. CTP:sn-glycerol-3-phosphate cytidylyltransferase, EC 2.7.7.39
   CTP + Glycerol-3-phosphate ⇌ CDPglycerol + PPi  (cytosol)

9. Ethanolamine Ammonia-Lyase (Acetaldehyde-Forming), EC 4.3.1.7
   Aminoethanol → NH3 + Acetaldehyde  (cytosol)
   Genes: cdc:CD196_1789 or cdc:CD196_1788 or cdc:CD196_1787

10. Phosphatidylethanolamine phosphatidohydrolase, EC 3.1.4.4
   H2O + Phosphatidylethanolamine ⇌ H+ + Aminoethanol + 1,2-diacyl-sn-glycerol 3-phosphate  (cytosol)
   Genes: dex:HWD60_04795

11. CTP:phosphatidate cytidyltransferase, EC 2.7.7.41
   CTP + 1,2-diacyl-sn-glycerol 3-phosphate ⇌ CDP-diacylglycerol + PPi  (cytosol)
   Genes: cdf:CD630_21350

12. Phosphatidylcholine phosphatidohydrolase, EC 3.1.4.4
   Lecithin + H2O ⇌ H+ + Choline + 1,2-diacyl-sn-glycerol 3-phosphate  (cytosol)
   Genes: dex:HWD60_04795

13. Sn-Glycero-3-Phosphocholine Glycerophosphohydrolase, EC 3.1.4.2, 3.1.4.46
   Glycerophosphocholine + H2O → Choline + H+ + Glycerol-3-phosphate  (cytosol)
   Genes: cdc:CD196_1271 or cdc:CD196_1588 or mana:MAMMFC1_04217 or bcf:bcf_13095

14. Phsophatidyl-L-serine carboxy-lyase, EC 4.1.1.65
   ps_BS + H+ ⇌ Phosphatidylethanolamine + CO2  (cytosol)
   Genes: lbl:LBL_1850 or lbj:LBJ_1632

Genes: cdf:CD630_21350, cdc:CD196_1789, cdc:CD196_1788, cdc:CD196_1787, cdc:CD196_1271, cdc:CD196_1588, mana:MAMMFC1_04217, bcf:bcf_13095, xph:XppCFBP6546_13635, cdc:CD196_0205, anr:Ana3638_18280, caba:SBC2_45820, cdf:CD630_34040, lbl:LBL_1850, lbj:LBJ_1632, cdf:CD630_13270, cdc:CD196_0441, cdc:CD196_2471, dex:HWD60_04795, pib:BBD41_25135

Subsystem: Glycerophospholipid metabolism